One subsystem of SRR9205563.asm1 (Gibbons-Lab/2021_microbiome_course_data), a genome-scale metabolic model of an organism or community that the file does not name: 110 reactions and 21 genes.
The model file names no subsystems; reactions are grouped by the subsystem or pathway that their identifiers have in BiGG, VMH, KEGG or MetaCyc, so a group may be only a fragment of its pathway.

- 2-Acyl-sn-glycero-3-phosphoethanolamine (n-C14:0) + ATP + Tetradecanoate (n-C14:0) -> AMP + Phosphatidylethanolamine (ditetradecanoyl, n-C14:0) + Diphosphate in the cytosol. 2-acyl-glycerophospho-ethanolamine acyltransferase (n-C14:0), encoded by k141_28_203 or k141_72_124.
- 2-Acyl-sn-glycero-3-phosphoethanolamine (n-C16:0) + ATP + Hexadecanoate (n-C16:0) -> AMP + Phosphatidylethanolamine (dihexadecanoyl, n-C16:0) + Diphosphate in the cytosol. 2-acyl-glycerophospho-ethanolamine acyltransferase (n-C16:0) (EC 2.3.1.40), encoded by k141_28_203 or k141_72_124.
- 2-Acyl-sn-glycero-3-phosphoethanolamine (n-C18:0) + ATP + Octadecanoate (n-C18:0) -> AMP + Phosphatidylethanolamine (dioctadecanoyl, n-C18:0) + Diphosphate in the cytosol. 2-acyl-glycerophospho-ethanolamine acyltransferase (n-C18:0) (EC 2.3.1.40), encoded by k141_28_203 or k141_72_124.
- 2-Acyl-sn-glycero-3-phosphoethanolamine (n-C18:1) + ATP + Octadecenoate (n-C18:1) -> AMP + Phosphatidylethanolamine (dioctadec-11-enoyl, n-C18:1) + Diphosphate in the cytosol. 2-acyl-glycerophospho-ethanolamine acyltransferase (n-C18:1), encoded by k141_28_203 or k141_72_124.
- 2-Acyl-sn-glycero-3-phosphoglycerol (n-C18:1) + ATP + Octadecenoate (n-C18:1) -> AMP + Phosphatidylglycerol (dioctadec-11-enoyl, n-C18:1) + Diphosphate in the cytosol. 2-acyl-glycerophospho-glycerol acyltransferase (n-C18:1), encoded by k141_28_203 or k141_72_124.
- Dodecanoyl-ACP (n-C12:0ACP) + H+ + Phosphate -> Acyl carrier protein + Dodecanoly-phosphate (n-C12:0) in the cytosol. Acyl-(acyl carrier protein):phosphate acyltransferase (C12:0), encoded by k141_123_59.
- Dodecanoly-phosphate (n-C12:0) + H2O -> Dodecanoate (n-C12:0) + 2 H+ + Phosphate in the cytosol. Acylphosphatase (C12:0), no gene assigned.
- 2-Acyl-sn-glycero-3-phosphoethanolamine (n-C12:0) + ATP + Dodecanoate (n-C12:0) -> AMP + Phosphatidylethanolamine (didodecanoyl, n-C12:0) + Diphosphate in the cytosol. 2-acyl-glycerophospho-ethanolamine acyltransferase (n-C12:0), encoded by k141_28_203 or k141_72_124.
- 2-Acyl-sn-glycero-3-phosphoglycerol (n-C12:0) + ATP + Dodecanoate (n-C12:0) -> AMP + Phosphatidylglycerol (didodecanoyl, n-C12:0) + Diphosphate in the cytosol. 2-acyl-glycerophospho-glycerol acyltransferase (n-C12:0), encoded by k141_28_203 or k141_72_124.
- H+ + Phosphate + Cis-tetradec-7-enoyl-[acyl-carrier protein] (n-C14:1) -> Acyl carrier protein + Tetradecanoyl-phosphate (n-C14:1) in the cytosol. Acyl-(acyl carrier protein):phosphate acyltransferase (C14:1), encoded by k141_123_59.
- H2O + Tetradecanoyl-phosphate (n-C14:1) -> 2 H+ + Phosphate + Tetradecenoate (n-C14:1) in the cytosol. Acylphosphatase (C14:1), no gene assigned.
- 2-Acyl-sn-glycero-3-phosphoethanolamine (n-C14:1) + ATP + Tetradecenoate (n-C14:1) -> AMP + Phosphatidylethanolamine (ditetradec-7-enoyl, n-C14:1) + Diphosphate in the cytosol. 2-acyl-glycerophospho-ethanolamine acyltransferase (n-C14:1), encoded by k141_28_203 or k141_72_124.
- 2-Acyl-sn-glycero-3-phosphoglycerol (n-C14:1) + ATP + Tetradecenoate (n-C14:1) -> AMP + Phosphatidylglycerol (ditetradec-7-enoyl, n-C14:1) + Diphosphate in the cytosol. 2-acyl-glycerophospho-glycerol acyltransferase (n-C14:1), encoded by k141_28_203 or k141_72_124.
- H+ + Cis-hexadec-9-enoyl-[acyl-carrier protein] (n-C16:1) + Phosphate -> Acyl carrier protein + Hexadecanoyl-phosphate (n-C16:1) in the cytosol. Acyl-(acyl carrier protein):phosphate acyltransferase (C16:1), encoded by k141_123_59.
- H2O + Hexadecanoyl-phosphate (n-C16:1) -> 2 H+ + Hexadecenoate (n-C16:1) + Phosphate in the cytosol. Acylphosphatase (C16:1), no gene assigned.
- 2-Acyl-sn-glycero-3-phosphoethanolamine (n-C16:1) + ATP + Hexadecenoate (n-C16:1) -> AMP + Phosphatidylethanolamine (dihexadec-9enoyl, n-C16:1) + Diphosphate in the cytosol. 2-acyl-glycerophospho-ethanolamine acyltransferase (n-C16:1), encoded by k141_28_203 or k141_72_124.
- 2-Acyl-sn-glycero-3-phosphoglycerol (n-C16:1) + ATP + Hexadecenoate (n-C16:1) -> AMP + Phosphatidylglycerol (dihexadec-9-enoyl, n-C16:1) + Diphosphate in the cytosol. 2-acyl-glycerophospho-glycerol acyltransferase (n-C16:1), encoded by k141_28_203 or k141_72_124.
- Dihydroxyacetone phosphate + H+ + NADH <-> Glycerol 3-phosphate + NAD+ in the cytosol. Glycerol 3 phosphate dehydrogenase  NAD (EC 1.1.1.8, 1.1.1.94), encoded by k141_130_288.
- Dodecanoyl-ACP (n-C12:0ACP) + Glycerol 3-phosphate -> 1-dodecanoyl-sn-glycerol 3-phosphate + Acyl carrier protein in the cytosol. Glycerol-3-phosphate acyltransferase (C12:0) (EC 2.3.1.15), encoded by k141_123_59.
- 1-dodecanoyl-sn-glycerol 3-phosphate + Dodecanoyl-ACP (n-C12:0ACP) -> Acyl carrier protein + 1,2-didodecanoyl-sn-glycerol 3-phosphate in the cytosol. 1-tetradecanoyl-sn-glycerol 3-phosphate O-acyltransferase (n-C12:0) (EC 2.3.1.51), encoded by k141_18_15 or k141_61_34.
- CTP + H+ + 1,2-didodecanoyl-sn-glycerol 3-phosphate -> CDP-1,2-didodecanoylglycerol + Diphosphate in the cytosol. CDP-diacylglycerol synthetase (n-C12:0) (EC 2.7.7.41), encoded by k141_14_22 or k141_18_16.
- CDP-1,2-didodecanoylglycerol + Glycerol 3-phosphate -> CMP + H+ + Phosphatidylglycerophosphate (didodecanoyl, n-C12:0) in the cytosol. Phosphatidylglycerol synthase (n-C12:0) (EC 2.7.8.5), encoded by k141_28_73.
- H2O + Phosphatidylglycerophosphate (didodecanoyl, n-C12:0) -> Phosphatidylglycerol (didodecanoyl, n-C12:0) + Phosphate in the cytosol. Phosphatidylglycerol phosphate phosphatase (n-C14:0) (EC 3.1.3.27), encoded by k141_104_14 or k141_46_9.
- CDP-1,2-didodecanoylglycerol + L-Serine -> CMP + H+ + Phosphatidylserine (didodecanoyl, n-C12:0) in the cytosol. Phosphatidylserine syntase (n-C12:0) (EC 2.7.8.8), encoded by k141_28_127.
- H+ + Phosphatidylserine (didodecanoyl, n-C12:0) -> CO2 + Phosphatidylethanolamine (didodecanoyl, n-C12:0) in the cytosol. Phosphatidylserine decarboxylase (n-C12:0) (EC 4.1.1.65), encoded by k141_28_128.
- H2O + 1,2-didodecanoyl-sn-glycerol 3-phosphate -> 1,2-Diacyl-sn-glycerol (didodecanoyl, n-C12:0) + Phosphate in the cytosol. Phosphatidate phosphatase (n-C12:0), encoded by k141_46_9.
- 1,2-Diacyl-sn-glycerol (didodecanoyl, n-C12:0) + ATP -> ADP + H+ + 1,2-didodecanoyl-sn-glycerol 3-phosphate in the cytosol. Diacylglycerol kinase (n-C12:0), no gene assigned.
- Glycerol 3-phosphate + Cis-tetradec-7-enoyl-[acyl-carrier protein] (n-C14:1) -> 1-tetradec-7-enoyl-sn-glycerol 3-phosphate + Acyl carrier protein in the cytosol. Glycerol-3-phosphate acyltransferase (C14:1) (EC 2.3.1.15), encoded by k141_123_59.
- 1-tetradec-7-enoyl-sn-glycerol 3-phosphate + Cis-tetradec-7-enoyl-[acyl-carrier protein] (n-C14:1) -> Acyl carrier protein + 1,2-ditetradec-7-enoyl-sn-glycerol 3-phosphate in the cytosol. 1-tetradec-7-enoyl-sn-glycerol 3-phosphate O-acyltransferase (n-C14:1) (EC 2.3.1.51), encoded by k141_61_34.
- CTP + H+ + 1,2-ditetradec-7-enoyl-sn-glycerol 3-phosphate -> CDP-1,2-ditetradec-7-enoylglycerol + Diphosphate in the cytosol. CDP-diacylglycerol synthetase (n-C14:1) (EC 2.7.7.41), encoded by k141_14_22 or k141_18_16.
- CDP-1,2-ditetradec-7-enoylglycerol + Glycerol 3-phosphate -> CMP + H+ + Phosphatidylglycerophosphate (ditetradec-7-enoyl, n-C14:1) in the cytosol. Phosphatidylglycerol synthase (n-C14:1), encoded by k141_28_73.
- H2O + Phosphatidylglycerophosphate (ditetradec-7-enoyl, n-C14:1) -> Phosphatidylglycerol (ditetradec-7-enoyl, n-C14:1) + Phosphate in the cytosol. Phosphatidylglycerol phosphate phosphatase (n-C14:1), encoded by k141_104_14 or k141_46_9.
- CDP-1,2-ditetradec-7-enoylglycerol + L-Serine -> CMP + H+ + Phosphatidylserine (ditetradec-7-enoyl, n-C14:1) in the cytosol. Phosphatidylserine syntase (n-C14:1), encoded by k141_28_127.
- H+ + Phosphatidylserine (ditetradec-7-enoyl, n-C14:1) -> CO2 + Phosphatidylethanolamine (ditetradec-7-enoyl, n-C14:1) in the cytosol. Phosphatidylserine decarboxylase (n-C14:1), encoded by k141_28_128.
- H2O + 1,2-ditetradec-7-enoyl-sn-glycerol 3-phosphate -> 1,2-Diacyl-sn-glycerol (ditetradec-7-enoyl, n-C14:1) + Phosphate in the cytosol. Phosphatidate phosphatase (n-C14:1), encoded by k141_46_9.
- 1,2-Diacyl-sn-glycerol (ditetradec-7-enoyl, n-C14:1) + ATP -> ADP + H+ + 1,2-ditetradec-7-enoyl-sn-glycerol 3-phosphate in the cytosol. Diacylglycerol kinase (n-C14:1), no gene assigned.
- Glycerol 3-phosphate + Cis-hexadec-9-enoyl-[acyl-carrier protein] (n-C16:1) -> 1-hexadec-9-enoyl-sn-glycerol 3-phosphate + Acyl carrier protein in the cytosol. Glycerol-3-phosphate acyltransferase (C16:1) (EC 2.3.1.15), encoded by k141_123_59.
- 1-hexadec-9-enoyl-sn-glycerol 3-phosphate + Cis-hexadec-9-enoyl-[acyl-carrier protein] (n-C16:1) -> Acyl carrier protein + 1,2-dihexadec-9-enoyl-sn-glycerol 3-phosphate in the cytosol. 1-hexadec-7-enoyl-sn-glycerol 3-phosphate O-acyltransferase (n-C16:1) (EC 2.3.1.51), encoded by k141_18_15 or k141_61_34.
- CTP + H+ + 1,2-dihexadec-9-enoyl-sn-glycerol 3-phosphate -> CDP-1,2-dihexadec-9-enoylglycerol + Diphosphate in the cytosol. CDP-diacylglycerol synthetase (n-C16:1) (EC 2.7.7.41), encoded by k141_14_22 or k141_18_16.
- CDP-1,2-dihexadec-9-enoylglycerol + Glycerol 3-phosphate -> CMP + H+ + Phosphatidylglycerophosphate (dihexadec-9-enoyl, n-C16:1) in the cytosol. Phosphatidylglycerol synthase (n-C16:1) (EC 2.7.8.5), encoded by k141_28_73.
- H2O + Phosphatidylglycerophosphate (dihexadec-9-enoyl, n-C16:1) -> Phosphatidylglycerol (dihexadec-9-enoyl, n-C16:1) + Phosphate in the cytosol. Phosphatidylglycerol phosphate phosphatase (n-C16:1) (EC 3.1.3.27), encoded by k141_104_14 or k141_46_9.
- CDP-1,2-dihexadec-9-enoylglycerol + L-Serine -> CMP + H+ + Phosphatidylserine (dihexadec-9-enoyl, n-C16:1) in the cytosol. Phosphatidylserine syntase (n-C16:1) (EC 2.7.8.8), encoded by k141_28_127.
- H+ + Phosphatidylserine (dihexadec-9-enoyl, n-C16:1) -> CO2 + Phosphatidylethanolamine (dihexadec-9enoyl, n-C16:1) in the cytosol. Phosphatidylserine decarboxylase (n-C16:1) (EC 4.1.1.65), encoded by k141_28_128.
- H2O + 1,2-dihexadec-9-enoyl-sn-glycerol 3-phosphate -> 1,2-Diacyl-sn-glycerol (dihexadec-9-enoyl, n-C16:1) + Phosphate in the cytosol. Phosphatidate phosphatase (n-C16:1), encoded by k141_46_9.
- 1,2-Diacyl-sn-glycerol (dihexadec-9-enoyl, n-C16:1) + ATP -> ADP + H+ + 1,2-dihexadec-9-enoyl-sn-glycerol 3-phosphate in the cytosol. Diacylglycerol kinase (n-C16:1), no gene assigned.
- CDP-1,2-ditetradecanoylglycerol + Glycerol 3-phosphate -> CMP + H+ + Phosphatidylglycerophosphate (ditetradecanoyl, n-C14:0) in the cytosol. Phosphatidylglycerol synthase (n-C14:0), encoded by k141_28_73.
- H2O + Phosphatidylglycerophosphate (ditetradecanoyl, n-C14:0) -> Phosphatidylglycerol (ditetradecanoyl, n-C14:0) + Phosphate in the cytosol. Phosphatidylglycerol phosphate phosphatase (n-C14:0), encoded by k141_104_14 or k141_46_9.
- CDP-1,2-dihexadecanoylglycerol + Glycerol 3-phosphate -> CMP + H+ + Phosphatidylglycerophosphate (dihexadecanoyl, n-C16:0) in the cytosol. Phosphatidylglycerol synthase (n-C16:0) (EC 2.7.8.5), encoded by k141_104_12 or k141_28_73.
- H2O + Phosphatidylglycerophosphate (dihexadecanoyl, n-C16:0) -> Phosphatidylglycerol (dihexadecanoyl, n-C16:0) + Phosphate in the cytosol. Phosphatidylglycerol phosphate phosphatase (n-C16:0) (EC 3.1.3.27), encoded by k141_104_14 or k141_46_9.
- 2 Phosphatidylglycerol (dihexadecanoyl, n-C16:0) <-> Cardiolipin (tetrahexadecanoyl, n-C16:0) + Glycerol in the cytosol. Cardiolipin synthase (n-C16:0), encoded by k141_14_50.
- CDP-1,2-dioctadecanoylglycerol + Glycerol 3-phosphate -> CMP + H+ + Phosphatidylglycerophosphate (dioctadecanoyl, n-C18:0) in the cytosol. Phosphatidylglycerol synthase (n-C18:0) (EC 2.7.8.5), encoded by k141_28_73.
- H2O + Phosphatidylglycerophosphate (dioctadecanoyl, n-C18:0) -> Phosphatidylglycerol (dioctadecanoyl, n-C18:0) + Phosphate in the cytosol. Phosphatidylglycerol phosphate phosphatase (n-C18:0) (EC 3.1.3.27), encoded by k141_104_14 or k141_46_9.
- CDP-1,2-dioctadec-11-enoylglycerol + Glycerol 3-phosphate -> CMP + H+ + Phosphatidylglycerophosphate (dioctadec-11-enoyl, n-C18:1) in the cytosol. Phosphatidylglycerol synthase (n-C18:1) (EC 2.7.8.5), encoded by k141_28_73.
- H2O + Phosphatidylglycerophosphate (dioctadec-11-enoyl, n-C18:1) -> Phosphatidylglycerol (dioctadec-11-enoyl, n-C18:1) + Phosphate in the cytosol. Phosphatidylglycerol phosphate phosphatase (n-C18:1) (EC 3.1.3.27), encoded by k141_104_14 or k141_46_9.
- Glycerophosphoglycerol + H2O -> Glycerol 3-phosphate + Glycerol + H+ in the cytosol. Glycerophosphodiester phosphodiesterase (Glycerophosphoglycerol) (EC 3.1.4.46), encoded by k141_61_157 or k141_61_158 or k141_92_55.
- 2-Acyl-sn-glycero-3-phosphoethanolamine (n-C12:0) + H2O -> Dodecanoate (n-C12:0) + Sn-Glycero-3-phosphoethanolamine + H+ in the cytosol. Lysophospholipase L2 (2-acylglycerophosphoethanolamine, n-C12:0), no gene assigned.
- Sn-Glycero-3-phosphoethanolamine + H2O -> Ethanolamine + Glycerol 3-phosphate + H+ in the cytosol. Glycerophosphodiester phosphodiesterase (Glycerophosphoethanolamine) (EC 3.1.4.2, 3.1.4.46), encoded by k141_61_157 or k141_61_158 or k141_61_69 or k141_92_55.
- 2-Acyl-sn-glycero-3-phosphoethanolamine (n-C14:1) + H2O -> Sn-Glycero-3-phosphoethanolamine + H+ + Tetradecenoate (n-C14:1) in the cytosol. Lysophospholipase L2 (2-acylglycerophosphoethanolamine, n-C14:1), no gene assigned.
- 2-Acyl-sn-glycero-3-phosphoethanolamine (n-C16:1) + H2O -> Sn-Glycero-3-phosphoethanolamine + H+ + Hexadecenoate (n-C16:1) in the cytosol. Lysophospholipase L2 (2-acylglycerophosphoethanolamine, n-C16:1), no gene assigned.
- H2O + Phosphatidylglycerophosphate (didodecanoyl, n-C12:0) -> Phosphatidylglycerol (didodecanoyl, n-C12:0) + Phosphate in the periplasm. Phosphatidylglycerol phosphate phosphatase (periplasm, n-C14:0) (EC 3.1.3.27), encoded by k141_104_14 or k141_46_9.
- 2 Phosphatidylglycerol (didodecanoyl, n-C12:0) <-> Cardiolipin (tetradodecanoyl, n-C12:0) + Glycerol in the periplasm. Cardiolipin synthase (periplasmic, n-C12:0), encoded by k141_130_213 or k141_14_50 or k141_28_27.
- Cardiolipin (tetradodecanoyl, n-C12:0) + H2O -> H+ + 1,2-didodecanoyl-sn-glycerol 3-phosphate + Phosphatidylglycerol (didodecanoyl, n-C12:0) in the periplasm. Cardiolipin hydrolase (periplasm, n-C12:0), no gene assigned.
- H2O + 1,2-didodecanoyl-sn-glycerol 3-phosphate -> 1,2-Diacyl-sn-glycerol (didodecanoyl, n-C12:0) + Phosphate in the periplasm. Phosphatidate phosphatase (periplasmic, n-C12:0), encoded by k141_46_9.
- H2O + Phosphatidylglycerol (didodecanoyl, n-C12:0) -> 2-Acyl-sn-glycero-3-phosphoglycerol (n-C12:0) + Dodecanoate (n-C12:0) + H+ in the periplasm. Phospholipase A1 (phosphatidylglycerol, n-C12:0) (periplasm), no gene assigned.
- 2 Phosphatidylglycerol (ditetradecanoyl, n-C14:0) <-> Cardiolipin (tetratetradecanoyl, n-C14:0) + Glycerol in the periplasm. Cardiolipin synthase (periplasmic, n-C14:0), encoded by k141_130_213 or k141_14_50 or k141_28_27.
- Cardiolipin (tetratetradecanoyl, n-C14:0) + H2O -> H+ + 1,2-ditetradecanoyl-sn-glycerol 3-phosphate + Phosphatidylglycerol (ditetradecanoyl, n-C14:0) in the periplasm. Cardiolipin hydrolase (periplasm, n-C14:0), no gene assigned.
- H2O + 1,2-ditetradecanoyl-sn-glycerol 3-phosphate -> 1,2-Diacyl-sn-glycerol (ditetradecanoyl, n-C14:0) + Phosphate in the periplasm. Phosphatidate phosphatase (periplasmic, n-C14:0), encoded by k141_46_9.
- 2 Phosphatidylglycerol (ditetradec-7-enoyl, n-C14:1) <-> Cardiolipin (tetratetradec-7-enoyl, n-C14:1) + Glycerol in the periplasm. Cardiolipin synthase (periplasmic, n-C14:1), encoded by k141_130_213 or k141_14_50 or k141_28_27.
- Cardiolipin (tetratetradec-7-enoyl, n-C14:1) + H2O -> H+ + 1,2-ditetradec-7-enoyl-sn-glycerol 3-phosphate + Phosphatidylglycerol (ditetradec-7-enoyl, n-C14:1) in the periplasm. Cardiolipin hydrolase (periplasm, n-C14:1), no gene assigned.
- H2O + 1,2-ditetradec-7-enoyl-sn-glycerol 3-phosphate -> 1,2-Diacyl-sn-glycerol (ditetradec-7-enoyl, n-C14:1) + Phosphate in the periplasm. Phosphatidate phosphatase (periplasmic, n-C14:1), encoded by k141_46_9.
- H2O + Phosphatidylglycerol (ditetradec-7-enoyl, n-C14:1) -> 2-Acyl-sn-glycero-3-phosphoglycerol (n-C14:1) + H+ + Tetradecenoate (n-C14:1) in the periplasm. Phospholipase A1 (phosphatidylglycerol, n-C14:1) (periplasm), no gene assigned.
- 2 Phosphatidylglycerol (dihexadecanoyl, n-C16:0) <-> Cardiolipin (tetrahexadecanoyl, n-C16:0) + Glycerol in the periplasm. Cardiolipin synthase (periplasmic, n-C16:0), encoded by k141_130_213 or k141_14_50 or k141_28_27.
- Cardiolipin (tetrahexadecanoyl, n-C16:0) + H2O -> H+ + 1,2-dihexadecanoyl-sn-glycerol 3-phosphate + Phosphatidylglycerol (dihexadecanoyl, n-C16:0) in the periplasm. Cardiolipin hydrolase (periplasm, n-C16:0), no gene assigned.
- H2O + 1,2-dihexadecanoyl-sn-glycerol 3-phosphate -> 1,2-Diacyl-sn-glycerol (dihexadecanoyl, n-C16:0) + Phosphate in the periplasm. Phosphatidate phosphatase (periplasmic, n-C16:0) (EC 3.1.3.4), encoded by k141_46_9.
- 2 Phosphatidylglycerol (dihexadec-9-enoyl, n-C16:1) <-> Cardiolipin (tetrahexadec-9-enoyl, n-C16:1) + Glycerol in the periplasm. Cardiolipin synthase (periplasmic, n-C16:1), encoded by k141_130_213 or k141_14_50 or k141_28_27.
- Cardiolipin (tetrahexadec-9-enoyl, n-C16:1) + H2O -> H+ + 1,2-dihexadec-9-enoyl-sn-glycerol 3-phosphate + Phosphatidylglycerol (dihexadec-9-enoyl, n-C16:1) in the periplasm. Cardiolipin hydrolase (periplasm, n-C16:1), no gene assigned.
- H2O + 1,2-dihexadec-9-enoyl-sn-glycerol 3-phosphate -> 1,2-Diacyl-sn-glycerol (dihexadec-9-enoyl, n-C16:1) + Phosphate in the periplasm. Phosphatidate phosphatase (periplasmic, n-C16:1), encoded by k141_46_9.
- H2O + Phosphatidylglycerol (dihexadec-9-enoyl, n-C16:1) -> 2-Acyl-sn-glycero-3-phosphoglycerol (n-C16:1) + H+ + Hexadecenoate (n-C16:1) in the periplasm. Phospholipase A1 (phosphatidylglycerol, n-C16:1) (periplasm), no gene assigned.
- 2 Phosphatidylglycerol (dioctadecanoyl, n-C18:0) <-> Cardiolipin (tetraoctadecanoyl, n-C18:0) + Glycerol in the periplasm. Cardiolipin synthase (periplasmic, n-C18:0), encoded by k141_130_213 or k141_14_50 or k141_28_27.
- Cardiolipin (tetraoctadecanoyl, n-C18:0) + H2O -> H+ + 1,2-dioctadecanoyl-sn-glycerol 3-phosphate + Phosphatidylglycerol (dioctadecanoyl, n-C18:0) in the periplasm. Cardiolipin hydrolase (periplasm, n-C18:0), no gene assigned.
- H2O + 1,2-dioctadecanoyl-sn-glycerol 3-phosphate -> 1,2-Diacyl-sn-glycerol (dioctadecanoyl, n-C18:0) + Phosphate in the periplasm. Phosphatidate phosphatase (periplasmic, n-C18:0), encoded by k141_46_9.
- 2 Phosphatidylglycerol (dioctadec-11-enoyl, n-C18:1) <-> Cardiolipin (tetraoctadec-11-enoyl, n-C18:1) + Glycerol in the periplasm. Cardiolipin synthase (periplasmic, n-C18:1), encoded by k141_130_213 or k141_14_50 or k141_28_27.
- Cardiolipin (tetraoctadec-11-enoyl, n-C18:1) + H2O -> H+ + 1,2-dioctadec-11-enoyl-sn-glycerol 3-phosphate + Phosphatidylglycerol (dioctadec-11-enoyl, n-C18:1) in the periplasm. Cardiolipin hydrolase (periplasm, n-C18:1), no gene assigned.
- H2O + 1,2-dioctadec-11-enoyl-sn-glycerol 3-phosphate -> 1,2-Diacyl-sn-glycerol (dioctadec-11-enoyl, n-C18:1) + Phosphate in the periplasm. Phosphatidate phosphatase (periplasmic, n-C18:1), encoded by k141_46_9.
- H2O + Phosphatidylglycerol (dioctadec-11-enoyl, n-C18:1) -> 2-Acyl-sn-glycero-3-phosphoglycerol (n-C18:1) + H+ + Vaccenic acid in the periplasm. Phospholipase A1  phosphatidylglycerol  n C181   periplasm, no gene assigned.
- H2O + Phosphatidylglycerophosphate (ditetradecanoyl, n-C14:0) -> Phosphatidylglycerol (ditetradecanoyl, n-C14:0) + Phosphate in the periplasm. Phosphatidylglycerol phosphate phosphatase (periplasm, n-C14:0), encoded by k141_104_14 or k141_46_9.
- H2O + Phosphatidylglycerophosphate (ditetradec-7-enoyl, n-C14:1) -> Phosphatidylglycerol (ditetradec-7-enoyl, n-C14:1) + Phosphate in the periplasm. Phosphatidylglycerol phosphate phosphatase (periplasm, n-C14:1), encoded by k141_104_14 or k141_46_9.
- H2O + Phosphatidylglycerophosphate (dihexadecanoyl, n-C16:0) -> Phosphatidylglycerol (dihexadecanoyl, n-C16:0) + Phosphate in the periplasm. Phosphatidylglycerol phosphate phosphatase (periplasm, n-C16:0) (EC 3.1.3.27), encoded by k141_104_14 or k141_46_9.
- H2O + Phosphatidylglycerophosphate (dihexadec-9-enoyl, n-C16:1) -> Phosphatidylglycerol (dihexadec-9-enoyl, n-C16:1) + Phosphate in the periplasm. Phosphatidylglycerol phosphate phosphatase (periplasm, n-C16:1) (EC 3.1.3.27), encoded by k141_104_14 or k141_46_9.
- H2O + Phosphatidylglycerophosphate (dioctadecanoyl, n-C18:0) -> Phosphatidylglycerol (dioctadecanoyl, n-C18:0) + Phosphate in the periplasm. Phosphatidylglycerol phosphate phosphatase (periplasm, n-C18:0) (EC 3.1.3.27), encoded by k141_104_14 or k141_46_9.
- H2O + Phosphatidylglycerophosphate (dioctadec-11-enoyl, n-C18:1) -> Phosphatidylglycerol (dioctadec-11-enoyl, n-C18:1) + Phosphate in the periplasm. Phosphatidylglycerol phosphate phosphatase (periplasm, n-C18:1) (EC 3.1.3.27), encoded by k141_104_14 or k141_46_9.
- H2O + Phosphatidylethanolamine (didodecanoyl, n-C12:0) -> 2-Acyl-sn-glycero-3-phosphoethanolamine (n-C12:0) + Dodecanoate (n-C12:0) + H+ in the periplasm. Phospholipase A1 (phosphatidylethanolamine, n-C12:0) (periplasm), no gene assigned.
- H2O + Phosphatidylethanolamine (ditetradecanoyl, n-C14:0) -> 2-Acyl-sn-glycero-3-phosphoethanolamine (n-C14:0) + H+ + Tetradecanoate (n-C14:0) in the periplasm. Phospholipase A1 (phosphatidylethanolamine, n-C14:0) (periplasm), no gene assigned.
- H2O + Phosphatidylethanolamine (ditetradec-7-enoyl, n-C14:1) -> 2-Acyl-sn-glycero-3-phosphoethanolamine (n-C14:1) + H+ + Tetradecenoate (n-C14:1) in the periplasm. Phospholipase A1 (phosphatidylethanolamine, n-C14:1) (periplasm), no gene assigned.
- H2O + Phosphatidylethanolamine (dihexadecanoyl, n-C16:0) -> 2-Acyl-sn-glycero-3-phosphoethanolamine (n-C16:0) + H+ + Hexadecanoate (n-C16:0) in the periplasm. Phospholipase A1 (phosphatidylethanolamine, n-C16:0) (periplasm) (EC 3.1.1.32), no gene assigned.
- H2O + Phosphatidylethanolamine (dihexadec-9enoyl, n-C16:1) -> 2-Acyl-sn-glycero-3-phosphoethanolamine (n-C16:1) + H+ + Hexadecenoate (n-C16:1) in the periplasm. Phospholipase A1 (phosphatidylethanolamine, n-C16:1) (periplasm), no gene assigned.
- H2O + Phosphatidylethanolamine (dioctadecanoyl, n-C18:0) -> 2-Acyl-sn-glycero-3-phosphoethanolamine (n-C18:0) + H+ + Octadecanoate (n-C18:0) in the periplasm. Phospholipase A1 (phosphatidylethanolamine, n-C18:0) (periplasm) (EC 3.1.1.32), no gene assigned.
- H2O + Phosphatidylethanolamine (dioctadec-11-enoyl, n-C18:1) -> 2-Acyl-sn-glycero-3-phosphoethanolamine (n-C18:1) + H+ + Octadecenoate (n-C18:1) in the periplasm. Phospholipase A1 (phosphatidylethanolamine, n-C18:1) (periplasm), no gene assigned.
- 1,2-Diacyl-sn-glycerol (ditetradecanoyl, n-C14:0) + ATP -> ADP + H+ + 1,2-ditetradecanoyl-sn-glycerol 3-phosphate in the cytosol. Diacylglycerol kinase (n-C14:0), no gene assigned.
- CTP + H+ + 1,2-ditetradecanoyl-sn-glycerol 3-phosphate -> CDP-1,2-ditetradecanoylglycerol + Diphosphate in the cytosol. CDP-diacylglycerol synthetase (n-C14:0) (EC 2.7.7.41), encoded by k141_14_22 or k141_18_16.
- H2O + 1,2-ditetradecanoyl-sn-glycerol 3-phosphate -> 1,2-Diacyl-sn-glycerol (ditetradecanoyl, n-C14:0) + Phosphate in the cytosol. Phosphatidate phosphatase (n-C14:0), encoded by k141_46_9.
- 1,2-Diacyl-sn-glycerol (dihexadecanoyl, n-C16:0) + ATP -> ADP + H+ + 1,2-dihexadecanoyl-sn-glycerol 3-phosphate in the cytosol. Diacylglycerol kinase (n-C16:0) (EC 2.7.1.107), no gene assigned.
- CTP + H+ + 1,2-dihexadecanoyl-sn-glycerol 3-phosphate -> CDP-1,2-dihexadecanoylglycerol + Diphosphate in the cytosol. CDP-diacylglycerol synthetase (n-C16:0) (EC 2.7.7.41), encoded by k141_14_22 or k141_18_16.
- H2O + 1,2-dihexadecanoyl-sn-glycerol 3-phosphate -> 1,2-Diacyl-sn-glycerol (dihexadecanoyl, n-C16:0) + Phosphate in the cytosol. Phosphatidate phosphatase (n-C16:0) (EC 3.1.3.4), encoded by k141_46_9.
- 1,2-Diacyl-sn-glycerol (dioctadecanoyl, n-C18:0) + ATP -> ADP + H+ + 1,2-dioctadecanoyl-sn-glycerol 3-phosphate in the cytosol. Diacylglycerol kinase (n-C18:0), no gene assigned.
- CTP + H+ + 1,2-dioctadecanoyl-sn-glycerol 3-phosphate -> CDP-1,2-dioctadecanoylglycerol + Diphosphate in the cytosol. CDP-diacylglycerol synthetase (n-C18:0) (EC 2.7.7.41), encoded by k141_14_22 or k141_18_16.
- H2O + 1,2-dioctadecanoyl-sn-glycerol 3-phosphate -> 1,2-Diacyl-sn-glycerol (dioctadecanoyl, n-C18:0) + Phosphate in the cytosol. Phosphatidate phosphatase (n-C18:0), encoded by k141_46_9.
- 1,2-Diacyl-sn-glycerol (dioctadec-11-enoyl, n-C18:1) + ATP -> ADP + H+ + 1,2-dioctadec-11-enoyl-sn-glycerol 3-phosphate in the cytosol. Diacylglycerol kinase (n-C18:1), no gene assigned.
- CTP + H+ + 1,2-dioctadec-11-enoyl-sn-glycerol 3-phosphate -> CDP-1,2-dioctadec-11-enoylglycerol + Diphosphate in the cytosol. CDP-diacylglycerol synthetase (n-C18:1) (EC 2.7.7.41), encoded by k141_14_22 or k141_18_16.
- H2O + 1,2-dioctadec-11-enoyl-sn-glycerol 3-phosphate -> 1,2-Diacyl-sn-glycerol (dioctadec-11-enoyl, n-C18:1) + Phosphate in the cytosol. Phosphatidate phosphatase (n-C18:1), encoded by k141_46_9.

Subsystem: Glycerophospholipid metabolism